Propanoate metabolism - Mycobacterium avium subsp. avium
KEGG pathway mavm00640
Organism: Mycobacterium avium subsp. avium (Prokaryotes > Bacteria > Actinomycetota > Mycobacterium)
The steps and any description are KEGG's general ones. This genome's genes are matched to them by orthology.
Only part of this genome's gene assignments is listed here.
Class: Metabolism > Carbohydrate metabolism

[Propanoyl-CoA metabolism, propanoyl-CoA => succinyl-CoA (module M00741, partly present)]
1) Propanoyl-CoA => (S)-Methylmalonyl-CoA. ATP + Propanoyl-CoA + HCO3- <=> ADP + Orthophosphate + (S)-Methylmalonyl-CoA (R01859, EC 6.4.1.3). Catalysed by acetyl-CoA/propionyl-CoA/long-chain acyl-CoA carboxylase, biotin carboxylase, biotin carboxyl carrier protein: accA1_3 (MAA44156_03701); acetyl-CoA/propionyl-CoA carboxylase carboxyl transferase subunit: accD5_2 (MAA44156_02224); propionyl-CoA/long-chain acyl-CoA carboxylase carboxyl transferase subunit: accD5_4 (MAA44156_03696).
2) (S)-Methylmalonyl-CoA <=> (R)-Methylmalonyl-CoA. Reaction R02765.
3) (R)-Methylmalonyl-CoA <=> Succinyl-CoA (R00833, EC 5.4.99.2). Catalysed by methylmalonyl-CoA mutase: mutA (MAA44156_01178), mutB (MAA44156_01179); methylmalonyl-CoA mutase, N-terminal domain: scpA_3 (MAA44156_03415); methylmalonyl-CoA mutase, C-terminal domain: scpA_2 (MAA44156_03414).

[Further reactions]
Propenoyl-CoA <=> 3-Hydroxypropionyl-CoA. 3-Hydroxypropionyl-CoA <=> Propenoyl-CoA + H2O (R03045, EC 4.2.1.17). Catalysed by enoyl-CoA hydratase: echA8_3 (MAA44156_01150), MAA44156_02627, echA8_13 (MAA44156_03068); 3-hydroxyacyl-CoA dehydrogenase / enoyl-CoA hydratase / 3-hydroxybutyryl-CoA epimerase: fadJ_1 (MAA44156_01708), fadJ_2 (MAA44156_03291).
3-Oxopropanoate => Acetyl-CoA. 3-Oxopropanoate + CoA + NAD+ <=> Acetyl-CoA + CO2 + NADH + H+ (R00705, EC 1.2.1.18, 1.2.1.27). Catalysed by malonate-semialdehyde dehydrogenase (acetylating) / methylmalonate-semialdehyde dehydrogenase: mmsA (MAA44156_03859).
3-Oxopropanoate => Acetyl-CoA. 3-Oxopropanoate + CoA + NADP+ <=> Acetyl-CoA + CO2 + NADPH + H+ (R00706, EC 1.2.1.18). Catalysed by malonate-semialdehyde dehydrogenase (acetylating) / methylmalonate-semialdehyde dehydrogenase: mmsA.
Oxaloacetate + Propanoyl-CoA <=> 2-Methylcitrate. 2-Methylcitrate + CoA <=> Propanoyl-CoA + Oxaloacetate + H2O (R00931, EC 2.3.3.5). Catalysed by 2-methylcitrate synthase: prpC1 (MAA44156_00175).
2-Methylcitrate => (Z)-But-2-ene-1,2,3-tricarboxylate. 2-Methylcitrate <=> (Z)-But-2-ene-1,2,3-tricarboxylate + H2O (R04424, EC 4.2.1.79). Catalysed by 2-methylcitrate dehydratase: prpD (MAA44156_00173).
(Z)-But-2-ene-1,2,3-tricarboxylate <=> (2S,3R)-3-Hydroxybutane-1,2,3-tricarboxylate. (2S,3R)-3-Hydroxybutane-1,2,3-tricarboxylate <=> (Z)-But-2-ene-1,2,3-tricarboxylate + H2O (R04425, EC 4.2.1.99). Catalysed by aconitate hydratase A / 2-methylisocitrate dehydratase: acnA (MAA44156_01154).
(2S,3R)-3-Hydroxybutane-1,2,3-tricarboxylate <=> Succinate. (2S,3R)-3-Hydroxybutane-1,2,3-tricarboxylate <=> Pyruvate + Succinate (R00409, EC 4.1.3.30). Catalysed by isocitrate/methylisocitrate lyase: icl_1 (MAA44156_01628), icl_2 (MAA44156_04124); methylisocitrate lyase: prpB (MAA44156_00174).
Propanoyl-CoA <=> Propionyladenylate. Propionyladenylate + CoA <=> AMP + Propanoyl-CoA (R00926, EC 6.2.1.1). Catalysed by acetyl-CoA synthetase: acsA (MAA44156_00058).
Propionyladenylate <=> Propanoate. ATP + Propanoate <=> Diphosphate + Propionyladenylate (R01354, EC 6.2.1.1). Catalysed by acetyl-CoA synthetase: acsA.
Propanoyl phosphate <=> Propanoyl-CoA. Propanoyl-CoA + Orthophosphate <=> Propanoyl phosphate + CoA (R00921, EC 2.3.1.8). Catalysed by phosphate acetyltransferase: pta (MAA44156_04202).
Thiamin diphosphate + 2-Oxobutanoate => 2-(alpha-Hydroxypropyl)thiamine diphosphate. 2-Oxobutanoate + Thiamin diphosphate <=> 2-(alpha-Hydroxypropyl)thiamine diphosphate + CO2 (R10996, EC 1.2.4.4). Catalysed by 2-oxoisovalerate dehydrogenase E1 component subunit alpha: bkdA (MAA44156_02630); 2-oxoisovalerate dehydrogenase E1 component subunit beta: bkdB (MAA44156_02629).
2-(alpha-Hydroxypropyl)thiamine diphosphate + Enzyme N6-(lipoyl)lysine <=> Enzyme N6-(S-propyldihydrolipoyl)lysine + Thiamin diphosphate (R10997, EC 1.2.4.4). Catalysed by 2-oxoisovalerate dehydrogenase E1 component subunit alpha: bkdA; 2-oxoisovalerate dehydrogenase E1 component subunit beta: bkdB.
Enzyme N6-(S-propyldihydrolipoyl)lysine => Enzyme N6-(dihydrolipoyl)lysine + Propanoyl-CoA. Propanoyl-CoA + Enzyme N6-(dihydrolipoyl)lysine <=> CoA + Enzyme N6-(S-propyldihydrolipoyl)lysine (R10998, EC 2.3.1.168). Catalysed by 2-oxoisovalerate dehydrogenase E2 component (dihydrolipoyl transacylase): bkdC (MAA44156_02628).
Enzyme N6-(dihydrolipoyl)lysine => Enzyme N6-(lipoyl)lysine. Enzyme N6-(dihydrolipoyl)lysine + NAD+ <=> Enzyme N6-(lipoyl)lysine + NADH + H+ (R07618, EC 1.8.1.4). Catalysed by dihydrolipoyl dehydrogenase: lpdC (MAA44156_04129).
Propanoate <=> Propanoyl phosphate. ATP + Propanoate <=> ADP + Propanoyl phosphate (R01353, EC 2.7.2.1). Catalysed by acetate kinase: ackA (MAA44156_04201).
beta-Alanine <=> 3-Oxopropanoate. beta-Alanine + 2-Oxoglutarate <=> 3-Oxopropanoate + L-Glutamate (R00908, EC 2.6.1.19). Catalysed by 4-aminobutyrate aminotransferase / (S)-3-amino-2-methylpropionate transaminase / 5-aminovalerate transaminase: puuE (MAA44156_00989).
Acetyl-CoA => Malonyl-CoA. ATP + Acetyl-CoA + HCO3- <=> ADP + Orthophosphate + Malonyl-CoA (R00742, EC 6.4.1.2). Catalysed by acetyl-CoA/propionyl-CoA/long-chain acyl-CoA carboxylase, biotin carboxylase, biotin carboxyl carrier protein: accA1_3; acetyl-CoA/propionyl-CoA carboxylase carboxyl transferase subunit: accD5_2.
(S)-Methylmalonate semialdehyde => Propanoyl-CoA. (S)-Methylmalonate semialdehyde + CoA + NAD+ <=> Propanoyl-CoA + CO2 + NADH + H+ (R00935, EC 1.2.1.27). Catalysed by malonate-semialdehyde dehydrogenase (acetylating) / methylmalonate-semialdehyde dehydrogenase: mmsA.
Succinate <=> Succinyl-CoA. ATP + Succinate + CoA <=> ADP + Orthophosphate + Succinyl-CoA (R00405, EC 6.2.1.5). Catalysed by succinyl-CoA synthetase alpha subunit: sucD (MAA44156_03199); succinyl-CoA synthetase beta subunit: sucC (MAA44156_03200).

[Modules complete in this genome]
Methylcitrate cycle (M00982)
